Lactobacillus rhamnosus strain 390_LRHA (Tjmoutinho/Lactobacillus): Transport (part 2 of 2)
Organism: Lacticaseibacillus rhamnosus
111 reactions and 121 genes.
The model file names no subsystems; reactions are grouped by the subsystem or pathway that their identifiers have in BiGG, VMH, KEGG or MetaCyc, so a group may be only a fragment of its pathway.

51. riboflavin transport in via proton symport (rxn05645_c)
   H+ [extracellular] + Riboflavin [extracellular] <=> H+ [cytosol] + Riboflavin [cytosol]
   Genes: 47715__SBML_DOTjSBML_DOT__peg_._458

52. ATP phosphohydrolase (disaccharide-importing) (rxn05608_c), EC 3.6.3.18
   H2O [cytosol] + ATP [cytosol] + Amylotriose [extracellular] => ADP [cytosol] + Phosphate [cytosol] + H+ [cytosol] + Amylotriose [cytosol]
   Genes: 47715__SBML_DOTjSBML_DOT__peg_._1738

53. D-alanine transport via proton symport (rxn05494_c), EC 2.A.3.1.-
   H+ [extracellular] + D-Alanine [extracellular] <=> H+ [cytosol] + D-Alanine [cytosol]
   Genes: 47715__SBML_DOTjSBML_DOT__peg_._836 or 47715__SBML_DOTjSBML_DOT__peg_._836

54. monosaccharide-transporting ATPase (rxn05549_c), EC 3.6.3.17
   H2O [cytosol] + ATP [cytosol] + Thyminose [extracellular] => ADP [cytosol] + Phosphate [cytosol] + H+ [cytosol] + Thyminose [cytosol]
   Genes: 47715__SBML_DOTjSBML_DOT__peg_._1432 and 47715__SBML_DOTjSBML_DOT__peg_._1433 and 47715__SBML_DOTjSBML_DOT__peg_._1434

55. Maltose-ABC transport (rxn05170_c), EC 3.6.3.18, 3.6.3.19, 3.A.1.1.-
   H2O [cytosol] + ATP [cytosol] + Maltose [extracellular] => ADP [cytosol] + Phosphate [cytosol] + H+ [cytosol] + Maltose [cytosol]
   Genes: 47715__SBML_DOTjSBML_DOT__peg_._1738

56. Isethionate transport via ABC system (rxn05594_c)
   H2O [cytosol] + ATP [cytosol] + Isethionate [extracellular] => ADP [cytosol] + Phosphate [cytosol] + H+ [cytosol] + Isethionate [cytosol]
   Genes: 47715__SBML_DOTjSBML_DOT__peg_._871

57. butanesulfonate transport via ABC system (rxn05512_c)
   H2O [cytosol] + ATP [cytosol] + butanesulfonate [extracellular] => ADP [cytosol] + Phosphate [cytosol] + H+ [cytosol] + butanesulfonate [cytosol]
   Genes: 47715__SBML_DOTjSBML_DOT__peg_._871

58. L-lysine reversible transport via proton symport (rxn09674_c)
   L-Lysine [extracellular] + H+ [extracellular] <=> L-Lysine [cytosol] + H+ [cytosol]
   Genes: 47715__SBML_DOTjSBML_DOT__peg_._830

59. Glycine betaine transport via ABC system (rxn05181_c), EC 3.A.1.12.-
   H2O [cytosol] + ATP [cytosol] + BET [extracellular] => ADP [cytosol] + Phosphate [cytosol] + H+ [cytosol] + BET [cytosol]
   Genes: ((47715__SBML_DOTjSBML_DOT__peg_._2024 or 47715__SBML_DOTjSBML_DOT__peg_._821) and (47715__SBML_DOTjSBML_DOT__peg_._2025 or 47715__SBML_DOTjSBML_DOT__peg_._821) and (47715__SBML_DOTjSBML_DOT__peg_._2026 or 47715__SBML_DOTjSBML_DOT__peg_._822)) or (47715__SBML_DOTjSBML_DOT__peg_._2026 or 47715__SBML_DOTjSBML_DOT__peg_._822)

60. Gly-Try ABC transporters (rxn12851_c), EC 3.A.1.5.-
   H2O [cytosol] + ATP [cytosol] + Gly-Tyr [extracellular] => ADP [cytosol] + Phosphate [cytosol] + H+ [cytosol] + Gly-Tyr [cytosol]
   Genes: (47715__SBML_DOTjSBML_DOT__peg_._2566 or 47715__SBML_DOTjSBML_DOT__peg_._2615 or 47715__SBML_DOTjSBML_DOT__peg_._3042) or (47715__SBML_DOTjSBML_DOT__peg_._2569 or 47715__SBML_DOTjSBML_DOT__peg_._2935 or 47715__SBML_DOTjSBML_DOT__peg_._3044) or (47715__SBML_DOTjSBML_DOT__peg_._2063 or 47715__SBML_DOTjSBML_DOT__peg_._2567 or 47715__SBML_DOTjSBML_DOT__peg_._2614 or 47715__SBML_DOTjSBML_DOT__peg_._2934 or 47715__SBML_DOTjSBML_DOT__peg_._3041) or (47715__SBML_DOTjSBML_DOT__peg_._1452 or 47715__SBML_DOTjSBML_DOT__peg_._2937 or 47715__SBML_DOTjSBML_DOT__peg_._2938 or 47715__SBML_DOTjSBML_DOT__peg_._3045 or 47715__SBML_DOTjSBML_DOT__peg_._396 or 47715__SBML_DOTjSBML_DOT__peg_._687 or 47715__SBML_DOTjSBML_DOT__peg_._743 or 47715__SBML_DOTjSBML_DOT__peg_._744)

61. ATP phosphohydrolase (ferric-ion-transporting) (rxn05195_c), EC 3.6.3.30, 7.2.2.e
   H2O [cytosol] + ATP [cytosol] + fe3 [extracellular] => ADP [cytosol] + Phosphate [cytosol] + H+ [cytosol] + fe3 [cytosol]

62. Proton sodium antiport (rxn05209_c)
   H+ [cytosol] + Na+ [extracellular] <=> H+ [extracellular] + Na+ [cytosol]
   Genes: (47715__SBML_DOTjSBML_DOT__peg_._2128 or 47715__SBML_DOTjSBML_DOT__peg_._255) or 47715__SBML_DOTjSBML_DOT__peg_._905 or 47715__SBML_DOTjSBML_DOT__peg_._905

63. manganese transport in via proton symport (rxn05618_c), EC 2.A.55.-.-
   Mn2+ [extracellular] + H+ [extracellular] => Mn2+ [cytosol] + H+ [cytosol]
   Genes: 47715__SBML_DOTjSBML_DOT__peg_._2580 or 47715__SBML_DOTjSBML_DOT__peg_._713

64. cobalt transport in/out via permease (no H+) (rxn10474_c)
   Co2+ [cytosol] <=> Co2+ [extracellular]
   Genes: 47715__SBML_DOTjSBML_DOT__peg_._1516 or 47715__SBML_DOTjSBML_DOT__peg_._2070

65. arsenobetaine transport in via ABC system (rxn05504_c)
   H2O [cytosol] + ATP [cytosol] + ARSENOBETAINE [extracellular] => ADP [cytosol] + Phosphate [cytosol] + H+ [cytosol] + ARSENOBETAINE [cytosol]
   Genes: (47715__SBML_DOTjSBML_DOT__peg_._2024 or 47715__SBML_DOTjSBML_DOT__peg_._821) and (47715__SBML_DOTjSBML_DOT__peg_._2025 or 47715__SBML_DOTjSBML_DOT__peg_._821) and (47715__SBML_DOTjSBML_DOT__peg_._2026 or 47715__SBML_DOTjSBML_DOT__peg_._822)

66. L-methionine S-oxide transport via ABC system (rxn05613_c)
   H2O [cytosol] + ATP [cytosol] + L-Methionine S-oxide [extracellular] => ADP [cytosol] + Phosphate [cytosol] + H+ [cytosol] + L-Methionine S-oxide [cytosol]
   Genes: (47715__SBML_DOTjSBML_DOT__peg_._1618 or 47715__SBML_DOTjSBML_DOT__peg_._2506 or 47715__SBML_DOTjSBML_DOT__peg_._2797 or 47715__SBML_DOTjSBML_DOT__peg_._594) and 47715__SBML_DOTjSBML_DOT__peg_._2799

67. Mercury (Hg+2) ABC transporter (rxn10343_c)
   H2O [cytosol] + ATP [cytosol] + Hg2+ [cytosol] => ADP [cytosol] + Phosphate [cytosol] + H+ [cytosol] + Hg2+ [extracellular]
   Genes: 47715__SBML_DOTjSBML_DOT__peg_._1541 or 47715__SBML_DOTjSBML_DOT__peg_._1919 or 47715__SBML_DOTjSBML_DOT__peg_._2458

68. oligopeptide-transporting ATPase (rxn05544_c), EC 3.6.3.23, 3.A.1.5.-
   H2O [cytosol] + ATP [cytosol] + Ala-Leu [extracellular] => ADP [cytosol] + Phosphate [cytosol] + H+ [cytosol] + Ala-Leu [cytosol]
   Genes: (47715__SBML_DOTjSBML_DOT__peg_._2566 or 47715__SBML_DOTjSBML_DOT__peg_._2615 or 47715__SBML_DOTjSBML_DOT__peg_._3042) or (47715__SBML_DOTjSBML_DOT__peg_._2569 or 47715__SBML_DOTjSBML_DOT__peg_._2935 or 47715__SBML_DOTjSBML_DOT__peg_._3044) or (47715__SBML_DOTjSBML_DOT__peg_._2063 or 47715__SBML_DOTjSBML_DOT__peg_._2567 or 47715__SBML_DOTjSBML_DOT__peg_._2614 or 47715__SBML_DOTjSBML_DOT__peg_._2934 or 47715__SBML_DOTjSBML_DOT__peg_._3041) or (47715__SBML_DOTjSBML_DOT__peg_._1452 or 47715__SBML_DOTjSBML_DOT__peg_._2937 or 47715__SBML_DOTjSBML_DOT__peg_._2938 or 47715__SBML_DOTjSBML_DOT__peg_._3045 or 47715__SBML_DOTjSBML_DOT__peg_._396 or 47715__SBML_DOTjSBML_DOT__peg_._687 or 47715__SBML_DOTjSBML_DOT__peg_._743 or 47715__SBML_DOTjSBML_DOT__peg_._744)

69. cysteate transport via ABC system (rxn05599_c)
   H2O [cytosol] + ATP [cytosol] + L-Cysteate [extracellular] => ADP [cytosol] + Phosphate [cytosol] + H+ [cytosol] + L-Cysteate [cytosol]
   Genes: 47715__SBML_DOTjSBML_DOT__peg_._871

70. oligopeptide-transporting ATPase (rxn05537_c), EC 3.6.3.23
   H2O [cytosol] + ATP [cytosol] + gly-asp-L [extracellular] => ADP [cytosol] + Phosphate [cytosol] + H+ [cytosol] + gly-asp-L [cytosol]
   Genes: (47715__SBML_DOTjSBML_DOT__peg_._2566 or 47715__SBML_DOTjSBML_DOT__peg_._2615 or 47715__SBML_DOTjSBML_DOT__peg_._3042) or (47715__SBML_DOTjSBML_DOT__peg_._2569 or 47715__SBML_DOTjSBML_DOT__peg_._2935 or 47715__SBML_DOTjSBML_DOT__peg_._3044) or (47715__SBML_DOTjSBML_DOT__peg_._2063 or 47715__SBML_DOTjSBML_DOT__peg_._2567 or 47715__SBML_DOTjSBML_DOT__peg_._2614 or 47715__SBML_DOTjSBML_DOT__peg_._2934 or 47715__SBML_DOTjSBML_DOT__peg_._3041) or (47715__SBML_DOTjSBML_DOT__peg_._1452 or 47715__SBML_DOTjSBML_DOT__peg_._2937 or 47715__SBML_DOTjSBML_DOT__peg_._2938 or 47715__SBML_DOTjSBML_DOT__peg_._3045 or 47715__SBML_DOTjSBML_DOT__peg_._396 or 47715__SBML_DOTjSBML_DOT__peg_._687 or 47715__SBML_DOTjSBML_DOT__peg_._743 or 47715__SBML_DOTjSBML_DOT__peg_._744)

71. MOPS transport via ABC system (rxn05620_c)
   H2O [cytosol] + ATP [cytosol] + MOPS [extracellular] => ADP [cytosol] + Phosphate [cytosol] + H+ [cytosol] + MOPS [cytosol]
   Genes: 47715__SBML_DOTjSBML_DOT__peg_._871

72. cytochrome oxidase bd (menaquinol-8: 2 protons) (rxn10806_c)
   0.5 O2 [cytosol] + 2 H+ [cytosol] + Menaquinol 8 [cytosol] => H2O [cytosol] + 2 H+ [extracellular] + Menaquinone 8 [cytosol]
   Genes: (47715__SBML_DOTjSBML_DOT__peg_._1395 or 47715__SBML_DOTjSBML_DOT__peg_._2719 or 47715__SBML_DOTjSBML_DOT__peg_._2720) or (47715__SBML_DOTjSBML_DOT__peg_._1396 or 47715__SBML_DOTjSBML_DOT__peg_._2719 or 47715__SBML_DOTjSBML_DOT__peg_._2720)

73. Crotono-betaine ABC transport (rxn05192_c)
   H2O [cytosol] + ATP [cytosol] + crotonobetaine [extracellular] => ADP [cytosol] + Phosphate [cytosol] + H+ [cytosol] + crotonobetaine [cytosol]
   Genes: (47715__SBML_DOTjSBML_DOT__peg_._2024 or 47715__SBML_DOTjSBML_DOT__peg_._821) and (47715__SBML_DOTjSBML_DOT__peg_._2025 or 47715__SBML_DOTjSBML_DOT__peg_._821) and (47715__SBML_DOTjSBML_DOT__peg_._2026 or 47715__SBML_DOTjSBML_DOT__peg_._822)

74. sulfoacetate transport via ABC system (rxn05656_c)
   H2O [cytosol] + ATP [cytosol] + Sulfoacetate [extracellular] => ADP [cytosol] + Phosphate [cytosol] + H+ [cytosol] + Sulfoacetate [cytosol]
   Genes: 47715__SBML_DOTjSBML_DOT__peg_._871

75. Dipeptide transport via ABC system (gly-pro-L) (rxn05538_c), EC 3.A.1.5.-
   H2O [cytosol] + ATP [cytosol] + gly-pro-L [extracellular] => ADP [cytosol] + Phosphate [cytosol] + H+ [cytosol] + gly-pro-L [cytosol]
   Genes: (47715__SBML_DOTjSBML_DOT__peg_._2566 or 47715__SBML_DOTjSBML_DOT__peg_._2615 or 47715__SBML_DOTjSBML_DOT__peg_._3042) or (47715__SBML_DOTjSBML_DOT__peg_._2569 or 47715__SBML_DOTjSBML_DOT__peg_._2935 or 47715__SBML_DOTjSBML_DOT__peg_._3044) or (47715__SBML_DOTjSBML_DOT__peg_._2063 or 47715__SBML_DOTjSBML_DOT__peg_._2567 or 47715__SBML_DOTjSBML_DOT__peg_._2614 or 47715__SBML_DOTjSBML_DOT__peg_._2934 or 47715__SBML_DOTjSBML_DOT__peg_._3041) or (47715__SBML_DOTjSBML_DOT__peg_._1452 or 47715__SBML_DOTjSBML_DOT__peg_._2937 or 47715__SBML_DOTjSBML_DOT__peg_._2938 or 47715__SBML_DOTjSBML_DOT__peg_._3045 or 47715__SBML_DOTjSBML_DOT__peg_._396 or 47715__SBML_DOTjSBML_DOT__peg_._687 or 47715__SBML_DOTjSBML_DOT__peg_._743 or 47715__SBML_DOTjSBML_DOT__peg_._744)

76. maltohexaose transport via ABC system (rxn10174_c)
   H2O [cytosol] + ATP [cytosol] + Maltohexaose [extracellular] => ADP [cytosol] + Phosphate [cytosol] + H+ [cytosol] + Maltohexaose [cytosol]
   Genes: 47715__SBML_DOTjSBML_DOT__peg_._1738

77. Gly-Leu ABC transporters (rxn12849_c), EC 3.A.1.5.-
   H2O [cytosol] + ATP [cytosol] + Gly-Leu [extracellular] => ADP [cytosol] + Phosphate [cytosol] + H+ [cytosol] + Gly-Leu [cytosol]
   Genes: (47715__SBML_DOTjSBML_DOT__peg_._2566 or 47715__SBML_DOTjSBML_DOT__peg_._2615 or 47715__SBML_DOTjSBML_DOT__peg_._3042) or (47715__SBML_DOTjSBML_DOT__peg_._2569 or 47715__SBML_DOTjSBML_DOT__peg_._2935 or 47715__SBML_DOTjSBML_DOT__peg_._3044) or (47715__SBML_DOTjSBML_DOT__peg_._2063 or 47715__SBML_DOTjSBML_DOT__peg_._2567 or 47715__SBML_DOTjSBML_DOT__peg_._2614 or 47715__SBML_DOTjSBML_DOT__peg_._2934 or 47715__SBML_DOTjSBML_DOT__peg_._3041) or (47715__SBML_DOTjSBML_DOT__peg_._1452 or 47715__SBML_DOTjSBML_DOT__peg_._2937 or 47715__SBML_DOTjSBML_DOT__peg_._2938 or 47715__SBML_DOTjSBML_DOT__peg_._3045 or 47715__SBML_DOTjSBML_DOT__peg_._396 or 47715__SBML_DOTjSBML_DOT__peg_._687 or 47715__SBML_DOTjSBML_DOT__peg_._743 or 47715__SBML_DOTjSBML_DOT__peg_._744)

78. ABC-type manganese permease complex (rxn05149_c), EC 3.6.3.35, 3.A.1.15.-, 7.2.2.c
   H2O [cytosol] + ATP [cytosol] + Mn2+ [extracellular] => ADP [cytosol] + Phosphate [cytosol] + Mn2+ [cytosol] + H+ [cytosol]
   Genes: 47715__SBML_DOTjSBML_DOT__peg_._2589 and 47715__SBML_DOTjSBML_DOT__peg_._2590 and 47715__SBML_DOTjSBML_DOT__peg_._2591

79. O2 transport via diffusion (rxn05468_c)
   O2 [extracellular] <=> O2 [cytosol]

80. Dipeptide transport via ABC system (gly-glu) (rxn05534_c)
   H2O [cytosol] + ATP [cytosol] + gly-glu-L [extracellular] => ADP [cytosol] + Phosphate [cytosol] + H+ [cytosol] + gly-glu-L [cytosol]
   Genes: (47715__SBML_DOTjSBML_DOT__peg_._2566 or 47715__SBML_DOTjSBML_DOT__peg_._2615 or 47715__SBML_DOTjSBML_DOT__peg_._3042) or (47715__SBML_DOTjSBML_DOT__peg_._2569 or 47715__SBML_DOTjSBML_DOT__peg_._2935 or 47715__SBML_DOTjSBML_DOT__peg_._3044) or (47715__SBML_DOTjSBML_DOT__peg_._2063 or 47715__SBML_DOTjSBML_DOT__peg_._2567 or 47715__SBML_DOTjSBML_DOT__peg_._2614 or 47715__SBML_DOTjSBML_DOT__peg_._2934 or 47715__SBML_DOTjSBML_DOT__peg_._3041) or (47715__SBML_DOTjSBML_DOT__peg_._1452 or 47715__SBML_DOTjSBML_DOT__peg_._2937 or 47715__SBML_DOTjSBML_DOT__peg_._2938 or 47715__SBML_DOTjSBML_DOT__peg_._3045 or 47715__SBML_DOTjSBML_DOT__peg_._396 or 47715__SBML_DOTjSBML_DOT__peg_._687 or 47715__SBML_DOTjSBML_DOT__peg_._743 or 47715__SBML_DOTjSBML_DOT__peg_._744)

81. methanesulfonate transport via ABC system (rxn05621_c)
   H2O [cytosol] + ATP [cytosol] + methanesulfonate [extracellular] => ADP [cytosol] + Phosphate [cytosol] + H+ [cytosol] + methanesulfonate [cytosol]
   Genes: 47715__SBML_DOTjSBML_DOT__peg_._871

82. oligopeptide-transporting ATPase (rxn05540_c), EC 3.6.3.23, 3.A.1.5.-
   H2O [cytosol] + ATP [cytosol] + Ala-Gln [extracellular] => ADP [cytosol] + Phosphate [cytosol] + H+ [cytosol] + Ala-Gln [cytosol]
   Genes: (47715__SBML_DOTjSBML_DOT__peg_._2566 or 47715__SBML_DOTjSBML_DOT__peg_._2615 or 47715__SBML_DOTjSBML_DOT__peg_._3042) or (47715__SBML_DOTjSBML_DOT__peg_._2569 or 47715__SBML_DOTjSBML_DOT__peg_._2935 or 47715__SBML_DOTjSBML_DOT__peg_._3044) or (47715__SBML_DOTjSBML_DOT__peg_._2063 or 47715__SBML_DOTjSBML_DOT__peg_._2567 or 47715__SBML_DOTjSBML_DOT__peg_._2614 or 47715__SBML_DOTjSBML_DOT__peg_._2934 or 47715__SBML_DOTjSBML_DOT__peg_._3041) or (47715__SBML_DOTjSBML_DOT__peg_._1452 or 47715__SBML_DOTjSBML_DOT__peg_._2937 or 47715__SBML_DOTjSBML_DOT__peg_._2938 or 47715__SBML_DOTjSBML_DOT__peg_._3045 or 47715__SBML_DOTjSBML_DOT__peg_._396 or 47715__SBML_DOTjSBML_DOT__peg_._687 or 47715__SBML_DOTjSBML_DOT__peg_._743 or 47715__SBML_DOTjSBML_DOT__peg_._744)

83. Uracil permease (rxn05197_c), EC 2.A.40.-.-
   H+ [extracellular] + Uracil [extracellular] <=> H+ [cytosol] + Uracil [cytosol]
   Genes: 47715__SBML_DOTjSBML_DOT__peg_._431

84. ATP phosphohydrolase (polar-amino-acid-importing) (rxn05155_c), EC 3.6.3.21, 7.4.2.1
   H2O [cytosol] + ATP [cytosol] + L-Glutamine [extracellular] => ADP [cytosol] + Phosphate [cytosol] + L-Glutamine [cytosol] + H+ [cytosol]
   Genes: 47715__SBML_DOTjSBML_DOT__peg_._2446 or 47715__SBML_DOTjSBML_DOT__peg_._2669

85. Dipeptide transport via ABC system (met-ala) (rxn05536_c), EC 3.A.1.5.-
   H2O [cytosol] + ATP [cytosol] + met-L-ala-L [extracellular] => ADP [cytosol] + Phosphate [cytosol] + H+ [cytosol] + met-L-ala-L [cytosol]
   Genes: (47715__SBML_DOTjSBML_DOT__peg_._2566 or 47715__SBML_DOTjSBML_DOT__peg_._2615 or 47715__SBML_DOTjSBML_DOT__peg_._3042) or (47715__SBML_DOTjSBML_DOT__peg_._2569 or 47715__SBML_DOTjSBML_DOT__peg_._2935 or 47715__SBML_DOTjSBML_DOT__peg_._3044) or (47715__SBML_DOTjSBML_DOT__peg_._2063 or 47715__SBML_DOTjSBML_DOT__peg_._2567 or 47715__SBML_DOTjSBML_DOT__peg_._2614 or 47715__SBML_DOTjSBML_DOT__peg_._2934 or 47715__SBML_DOTjSBML_DOT__peg_._3041) or (47715__SBML_DOTjSBML_DOT__peg_._1452 or 47715__SBML_DOTjSBML_DOT__peg_._2937 or 47715__SBML_DOTjSBML_DOT__peg_._2938 or 47715__SBML_DOTjSBML_DOT__peg_._3045 or 47715__SBML_DOTjSBML_DOT__peg_._396 or 47715__SBML_DOTjSBML_DOT__peg_._687 or 47715__SBML_DOTjSBML_DOT__peg_._743 or 47715__SBML_DOTjSBML_DOT__peg_._744)

86. Dipeptide transport via ABC system (gly-asn) (rxn05546_c), EC 3.A.1.5.-
   H2O [cytosol] + ATP [cytosol] + gly-asn-L [extracellular] => ADP [cytosol] + Phosphate [cytosol] + H+ [cytosol] + gly-asn-L [cytosol]
   Genes: (47715__SBML_DOTjSBML_DOT__peg_._2566 or 47715__SBML_DOTjSBML_DOT__peg_._2615 or 47715__SBML_DOTjSBML_DOT__peg_._3042) or (47715__SBML_DOTjSBML_DOT__peg_._2569 or 47715__SBML_DOTjSBML_DOT__peg_._2935 or 47715__SBML_DOTjSBML_DOT__peg_._3044) or (47715__SBML_DOTjSBML_DOT__peg_._2063 or 47715__SBML_DOTjSBML_DOT__peg_._2567 or 47715__SBML_DOTjSBML_DOT__peg_._2614 or 47715__SBML_DOTjSBML_DOT__peg_._2934 or 47715__SBML_DOTjSBML_DOT__peg_._3041) or (47715__SBML_DOTjSBML_DOT__peg_._1452 or 47715__SBML_DOTjSBML_DOT__peg_._2937 or 47715__SBML_DOTjSBML_DOT__peg_._2938 or 47715__SBML_DOTjSBML_DOT__peg_._3045 or 47715__SBML_DOTjSBML_DOT__peg_._396 or 47715__SBML_DOTjSBML_DOT__peg_._687 or 47715__SBML_DOTjSBML_DOT__peg_._743 or 47715__SBML_DOTjSBML_DOT__peg_._744)

87. Potassium uptake (rxn05206_c), EC 1.A.1.-.-
   K+ [extracellular] <=> K+ [cytosol]
   Genes: 47715__SBML_DOTjSBML_DOT__peg_._1511

88. oligopeptide-transporting ATPase (rxn05543_c), EC 3.6.3.23, 3.A.1.5.-
   H2O [cytosol] + ATP [cytosol] + Ala-His [extracellular] => ADP [cytosol] + Phosphate [cytosol] + H+ [cytosol] + Ala-His [cytosol]
   Genes: (47715__SBML_DOTjSBML_DOT__peg_._2566 or 47715__SBML_DOTjSBML_DOT__peg_._2615 or 47715__SBML_DOTjSBML_DOT__peg_._3042) or (47715__SBML_DOTjSBML_DOT__peg_._2569 or 47715__SBML_DOTjSBML_DOT__peg_._2935 or 47715__SBML_DOTjSBML_DOT__peg_._3044) or (47715__SBML_DOTjSBML_DOT__peg_._2063 or 47715__SBML_DOTjSBML_DOT__peg_._2567 or 47715__SBML_DOTjSBML_DOT__peg_._2614 or 47715__SBML_DOTjSBML_DOT__peg_._2934 or 47715__SBML_DOTjSBML_DOT__peg_._3041) or (47715__SBML_DOTjSBML_DOT__peg_._1452 or 47715__SBML_DOTjSBML_DOT__peg_._2937 or 47715__SBML_DOTjSBML_DOT__peg_._2938 or 47715__SBML_DOTjSBML_DOT__peg_._3045 or 47715__SBML_DOTjSBML_DOT__peg_._396 or 47715__SBML_DOTjSBML_DOT__peg_._687 or 47715__SBML_DOTjSBML_DOT__peg_._743 or 47715__SBML_DOTjSBML_DOT__peg_._744)

89. thiamine transport via ABC system (rxn05177_c), EC 7.6.2.p
   H2O [cytosol] + ATP [cytosol] + Thiamin [extracellular] => ADP [cytosol] + Phosphate [cytosol] + H+ [cytosol] + Thiamin [cytosol]
   Genes: 47715__SBML_DOTjSBML_DOT__peg_._1443 and 47715__SBML_DOTjSBML_DOT__peg_._1444

90. Myo-inositol transporter 1 (rxn05593_c)
   H+ [extracellular] + L-Inositol [extracellular] <=> H+ [cytosol] + L-Inositol [cytosol]
   Genes: 47715__SBML_DOTjSBML_DOT__peg_._247 or 47715__SBML_DOTjSBML_DOT__peg_._517

91. CO2 transporter via diffusion (rxn05467_c)
   CO2 [extracellular] <=> CO2 [cytosol]

92. ARGt2 (rxn05303_c)
   L-Arginine [extracellular] + H+ [extracellular] => L-Arginine [cytosol] + H+ [cytosol]

93. chlorideion transport out via diffusion (rxn10473_c)
   Cl- [extracellular] => Cl- [cytosol]

94. sulfate transport in via proton symport (rxn05651_c), EC 2.A.53.-.-
   Sulfate [extracellular] + H+ [extracellular] => Sulfate [cytosol] + H+ [cytosol]

95. L-valine transport in via proton symport (rxn05669_c)
   H+ [extracellular] + L-Valine [extracellular] => H+ [cytosol] + L-Valine [cytosol]

96. spermidine transport via ABC system (rxn05175_c), EC 3.6.3.31
   H2O [cytosol] + ATP [cytosol] + Spermidine [extracellular] => ADP [cytosol] + Phosphate [cytosol] + H+ [cytosol] + Spermidine [cytosol]

97. Menaquinone transport (rxn12664_c)
   Menaquinone 7 [extracellular] => Menaquinone 7 [cytosol]

98. Heme transport via ABC system (rxn05148_c)
   H2O [cytosol] + ATP [cytosol] + Heme [extracellular] => ADP [cytosol] + Phosphate [cytosol] + Heme [cytosol] + H+ [cytosol]

99. folate transport via proton simport (rxn05255_c)
   H+ [extracellular] + Folate [extracellular] => H+ [cytosol] + Folate [cytosol]

100. calcium transport in/out via proton antiporter (rxn05514_c), EC 2.A.19.-.-
   Ca2+ [extracellular] + H+ [cytosol] => Ca2+ [cytosol] + H+ [extracellular]

101. Branched chain amino acid:H+ symporter (Isoleucine) (rxn05244_c)
   H+ [extracellular] + L-Isoleucine [extracellular] => H+ [cytosol] + L-Isoleucine [cytosol]

102. Pantothenate sodium symporter (rxn10180_c)
   PAN [extracellular] + Na+ [extracellular] => PAN [cytosol] + Na+ [cytosol]

103. L-tryptophan transport in via proton symport (rxn05663_c), EC 2.A.3.1.-
   L-Tryptophan [extracellular] + H+ [extracellular] => L-Tryptophan [cytosol] + H+ [cytosol]

104. NMN permease (rxn10181_c)
   Nicotinamide ribonucleotide [extracellular] => Nicotinamide ribonucleotide [cytosol]

105. Octadecanoate transport via proton symport (rxn10161_c)
   H+ [extracellular] + ocdca [extracellular] => H+ [cytosol] + ocdca [cytosol]

106. Copper transport via ABC system (rxn10481_c)
   H2O [cytosol] + ATP [cytosol] + Cu2+ [extracellular] => ADP [cytosol] + Phosphate [cytosol] + Cu2+ [cytosol] + H+ [cytosol]
   Genes: 47715__SBML_DOTjSBML_DOT__peg_._1541 or 47715__SBML_DOTjSBML_DOT__peg_._1919 or 47715__SBML_DOTjSBML_DOT__peg_._2458

107. Copper-transporting ATPase (rxn05528_c), EC 3.6.3.-, 3.6.3.4, 3.A.3.-.-
   H2O [cytosol] + ATP [cytosol] + Cu2+ [cytosol] => ADP [cytosol] + Phosphate [cytosol] + Cu2+ [extracellular] + H+ [cytosol]
   Genes: 47715__SBML_DOTjSBML_DOT__peg_._1541 or 47715__SBML_DOTjSBML_DOT__peg_._1919 or 47715__SBML_DOTjSBML_DOT__peg_._2458

108. Mg2+-importing ATPase (rxn10571_c), EC 3.6.3.2, 7.2.2.m
   H2O [cytosol] + ATP [cytosol] + Mg [extracellular] => ADP [cytosol] + Phosphate [cytosol] + H+ [cytosol] + Mg [cytosol]

109. magnesium transport in/out via permease (no H+) (rxn05616_c), EC 1.A.35.-.-
   Mg [cytosol] <=> Mg [extracellular]
   Genes: 47715__SBML_DOTjSBML_DOT__peg_._1516 or 47715__SBML_DOTjSBML_DOT__peg_._2070

110. monosaccharide-transporting ATPase (rxn05160_c), EC 3.6.3.17
   H2O [cytosol] + ATP [cytosol] + D-Ribose [extracellular] => ADP [cytosol] + Phosphate [cytosol] + H+ [cytosol] + D-Ribose [cytosol]
   Genes: 47715__SBML_DOTjSBML_DOT__peg_._1432 and 47715__SBML_DOTjSBML_DOT__peg_._1433 and 47715__SBML_DOTjSBML_DOT__peg_._1434

111. D-ribose transport out via ABC system (rxn05644_c), EC 3.A.1.2.-
   H2O [cytosol] + ATP [cytosol] + D-Ribose [cytosol] => ADP [cytosol] + Phosphate [cytosol] + H+ [cytosol] + D-Ribose [extracellular]
   Genes: 47715__SBML_DOTjSBML_DOT__peg_._1432 and 47715__SBML_DOTjSBML_DOT__peg_._1433 and 47715__SBML_DOTjSBML_DOT__peg_._1434